One subsystem of filtered-Reactions.tbl (DriesClose/Validation-PaRMMoSaHN), a genome-scale metabolic model of an organism or community that the file does not name: 15 reactions and 13 genes.

- ATP + Glucose-1-phosphate <=> PPi + ADPglucose in the cytosol. ATP:alpha-D-glucose-1-phosphate adenylyltransferase (EC 2.7.7.27), encoded by OCPOBL_22155 or OCPOBL_22160.
- ADPglucose + glycogen(n-1) => ADP + Glycogen in the cytosol. glycogen synthase (ADPGlc) (EC 2.4.1.21), encoded by OCPOBL_03640.
- Amylose <=> Glycogen in the cytosol. 1,4-alpha-glucan branching enzyme (EC 2.4.1.18), encoded by OCPOBL_04075 or OCPOBL_17910.
- Glucose-1-phosphate <=> D-glucose-6-phosphate in the cytosol. alpha-D-Glucose 1-phosphate 1,6-phosphomutase (EC 5.4.2.2, 2.7.5.1), encoded by OCPOBL_27330.
- D-glucose-6-phosphate <=> D-fructose-6-phosphate in the cytosol. D-glucose-6-phosphate aldose-ketose-isomerase (EC 5.3.1.9), encoded by OCPOBL_16605 or OCPOBL_20340.
- beta-D-Glucose 6-phosphate <=> D-fructose-6-phosphate in the cytosol. beta-D-Glucose 6-phosphate ketol-isomerase (EC 5.3.1.9), encoded by OCPOBL_16605 or OCPOBL_20340.
- D-glucose-6-phosphate <=> beta-D-Glucose 6-phosphate in the cytosol. alpha-D-Glucose 6-phosphate ketol-isomerase (EC 5.3.1.9), encoded by OCPOBL_16605 or OCPOBL_20340.
- Glucose-1-phosphate <=> beta-D-Glucose 6-phosphate in the cytosol. alpha-D-glucose 1,6-phosphomutase (EC 5.4.2.2, 2.7.5.1), encoded by OCPOBL_27330.
- Ribose 1-phosphate <=> ribose-5-phosphate in the cytosol. D-Ribose 1,5-phosphomutase (EC 5.4.2.7, 2.7.5.6), encoded by OCPOBL_01115 or OCPOBL_11070 or OCPOBL_15870 or OCPOBL_27330.
- alpha-D-Hexose 1-phosphate <=> alpha-D-Hexose 6-phosphate in the cytosol. alpha-D-Hexose 1-phosphate 1,6-phosphomutase (EC 5.4.2.2, 2.7.5.1), encoded by OCPOBL_27330.
- branching glycogen => Glycogen in the cytosol. 1,4-alpha-glucan branching enzyme (glycogen -> bglycogen) (EC 2.4.1.18), encoded by OCPOBL_04075 or OCPOBL_17910.
- Ribose 1-phosphate <=> alpha-D-Ribose 5-phosphate in the cytosol. D-Ribose 1,5-phosphomutase (EC 5.4.2.7, 2.7.5.6), encoded by OCPOBL_01115 or OCPOBL_11070 or OCPOBL_15870 or OCPOBL_27330.
- 6-O-phosphonato-alpha-D-glucopyranose <=> 6-O-phosphonato-beta-D-fructofuranose in the cytosol. alpha-D-Glucose 6-phosphate ketol-isomerase (EC 5.3.1.9), encoded by OCPOBL_16605 or OCPOBL_20340.
- H2O + 4 ATP + 4 Glucose-1-phosphate => 4 ADP + 4 PPi + glycogen(n-1) in the cytosol. rxn90051_c0 (EC 2.4.1.21), encoded by OCPOBL_03640.
- H2O + Glycogen => Maltose + Amylotriose in the extracellular space. debranching enzyme, glycogen α-1,6-glucanohydrolase (EC 3.2.1.68), encoded by OCPOBL_10205 or OCPOBL_12800.

Genes: OCPOBL_16605, OCPOBL_20340, OCPOBL_22155, OCPOBL_22160, OCPOBL_27330, OCPOBL_01115, OCPOBL_11070, OCPOBL_15870, OCPOBL_04075, OCPOBL_17910, OCPOBL_03640, OCPOBL_10205, OCPOBL_12800

Subsystem: starch biosynthesis